blankName (QuantitativeBiology/ai-hackathon-humangem): Bile acid biosynthesis (part 1 of 2)
Organism: Homo sapiens
256 reactions and 94 genes.

- cholesterol + H+ + NADPH + O2 → 7alpha-hydroxycholesterol + H2O + NADP+ in the endoplasmic reticulum. cholesterol,NADPH-hemoprotein reductase:oxygen oxidoreductase (7alpha-hydroxylating) (EC 1.14.13.17), encoded by CYP7A1. PMID 1591235, 2106520, 7288293.
- 7alpha-hydroxycholesterol + NAD+ → 7alpha-hydroxycholest-4-en-3-one + H+ + NADH in the endoplasmic reticulum. 7alpha-Hydroxycholesterol:NAD+ 3-oxidoreductase (EC 1.1.1.181), encoded by HSD3B7.
- 7alpha-hydroxycholest-4-en-3-one + H+ + NADPH + O2 → 7alpha,12alpha-dihydroxycholest-4-en-3-one + H2O + NADP+ in the endoplasmic reticulum. 7alpha-hydroxycholest-4-en-3-one,[reduced NADPH---hemoprotein reductase]:oxygen oxidoreductase (12alpha-hydroxylating) (EC 1.14.13.95), encoded by CYP8B1. PMID 1591235, 6806291.
- 7alpha-hydroxycholest-4-en-3-one + H+ + NADH + O2 → 7alpha,12alpha-dihydroxycholest-4-en-3-one + H2O + NAD+ in the endoplasmic reticulum. MAR01590 (EC 1.14.13.95), encoded by CYP8B1.
- 25-hydroxycholesterol + NADP+ ⇌ 7alpha-hydroxycholest-4-en-3-one + H+ + NADPH in the endoplasmic reticulum. Cholest-5-Ene-3Beta, 7Alpha-Diol:NAD+ 3-Oxidoreductase Bile Acid Biosynthesis (EC 1.1.1.181), encoded by HSD3B7. PMID 12679481.
- 7alpha-hydroxycholesterol + NADP+ → 7alpha-hydroxycholest-4-en-3-one + H+ + NADPH in the endoplasmic reticulum. Cholest-5-ene-3beta,7alpha-diol:NAD+ 3-oxidoreductase (EC 1.1.1.181), encoded by HSD3B7. PMID 12679481.
- 7alpha,12alpha-dihydroxycholest-4-en-3-one + H+ + NADPH → 7alpha,12alpha-dihydroxy-5beta-cholestan-3-one + NADP+ in the cytosol. 7alpha-Hydroxy-5beta-cholestan-3-one:NADP+ delta4-oxidoreductase (EC 1.3.1.3, 1.3.99.6), encoded by AKR1D1. PMID 7508385.
- 7alpha,12alpha-dihydroxy-5beta-cholestan-3-one + H+ + NADH → 5beta-cholestan-3alpha,7alpha,12alpha-triol + NAD+ in the cytosol. 3alpha,7alpha,12alpha-Trihydroxy-5beta-cholestane:NAD+ oxidoreductase (B-specific) (EC 1.1.1.50), encoded by AKR1C4. PMID 1591235, 3459552.
- 5beta-cholestan-3alpha,7alpha,12alpha-triol + H+ + NADPH + O2 → 5beta-cholestane-3alpha,7alpha,12alpha,26-tetrol + H2O + NADP+ in the cytosol. MAR01604 (EC 1.14.13.15), encoded by CYP27A1. PMID 1591235, 271969, 4026854, 7077149.
- 5beta-cholestane-3alpha,7alpha,12alpha,26-tetrol + NAD+ → 3alpha,7alpha,12alpha-trihydroxy-5beta-cholestan-26-al + H+ + NADH in the cytosol. MAR01608 (EC 1.14.13.15), encoded by CYP27A1. PMID 1591235, 6338006.
- 3alpha,7alpha,12alpha-trihydroxy-5beta-cholestan-26-al + H2O + NAD+ → 3alpha,7alpha,12alpha-trihydroxy-5beta-cholestanate + 2 H+ + NADH in the cytosol. 3alpha,7alpha,12alpha-Trihydroxy-5beta-cholestan-26-al:NAD+ 26-oxidoreductase (EC 1.14.13.15), encoded by CYP27A1. PMID 1591235, 5723340, 5914340.
- 3alpha,7alpha,12alpha-trihydroxy-5beta-cholestanate + ATP + CoA → 25(R)THCA-CoA + AMP + PPi in the cytosol. 3alpha,7alpha,12alpha-trihydroxy-5beta-cholestanoate:CoA ligase (AMP-forming) (EC 6.2.1.7), encoded by SLC27A5 or SLC27A2. PMID 10479480, 10749848, 11980911.
- H2O + NADP+ + 3alpha,7alpha,12alpha-trihydroxy-5beta-cholestan-27-al ⇌ 3alpha,7alpha,12alpha-trihydroxy-5beta-cholestanate + 2 H+ + NADPH in the cytosol. MAR03210, no gene assigned. PMID 9210654, 9660774.
- 3alpha,7alpha,12alpha-trihydroxy-5beta-cholestanate + 2 H+ + NADH ⇌ H2O + NAD+ + 3alpha,7alpha,12alpha-trihydroxy-5beta-cholestan-27-al in the cytosol. Aldehyde Dehydrogenase (NAD+) (EC 1.2.1.3), encoded by ALDH3A1 or ALDH9A1. PMID 1591235.
- 5beta-cholestane-3alpha,7alpha,12alpha,27,27-pentaol ⇌ H2O + 3alpha,7alpha,12alpha-trihydroxy-5beta-cholestan-27-al in the cytosol. MAR03774, no gene assigned. PMID 9210654, 9660774.
- 3alpha,7alpha,12alpha-trihydroxy-5beta-cholestan-26-al + H+ + NADH ⇌ 5beta-cholestane-3alpha,7alpha,12alpha,27-tetraol + NAD+ in the cytosol. MAR01803 (EC 1.14.13.15), encoded by CYP27A1. PMID 9660774.
- 5beta-cholestane-3alpha,7alpha,12alpha,27-tetraol + H+ + NADPH + O2 → 5beta-cholestane-3alpha,7alpha,12alpha,27,27-pentaol + H2O + NADP+ in the cytosol. MAR01804 (EC 1.14.13.-), encoded by CYP2E1 or CYP27A1. PMID 9210654, 9660774.
- 5beta-cholestane-3alpha,7alpha,12alpha,26-tetrol + H+ + NADPH + O2 → 5beta-cholestane-3alpha,7alpha,12alpha,27,27-pentaol + H2O + NADP+ in the cytosol. MAR03766, no gene assigned. PMID 9210654, 9660774.
- 5beta-cholestan-3alpha,7alpha,12alpha-triol + H+ + NADPH + O2 → H2O + NADP+ + 5beta-cholestane-3alpha,7alpha,12alpha,25-tetrol in the cytosol. Quinine 3-Monooxygenase (EC 1.14.13.67), no gene assigned. PMID 10706592, 11454857, 9931427.
- H+ + NADPH + O2 + 5beta-cholestane-3alpha,7alpha,12alpha,25-tetrol → H2O + NADP+ + 5beta-cholestane-3alpha,7alpha,12alpha,23,25-pentol in the cytosol. Quinine 3-Monooxygenase (EC 1.14.13.67), no gene assigned. PMID 10706592, 11454857, 9931427.
- H+ + NADPH + O2 + 5beta-cholestane-3alpha,7alpha,12alpha,25-tetrol → H2O + NADP+ + 5beta-cholestane-3alpha,7alpha,12alpha,24r,25-pentol in the cytosol. Quinine 3-Monooxygenase (EC 1.14.13.67), no gene assigned. PMID 10706592, 11454857, 9931427.
- H+ + NADPH + O2 + 5beta-cholestane-3alpha,7alpha,12alpha,25-tetrol → H2O + NADP+ + 5beta-cholestane-3alpha,7alpha,12alpha,25,27-pentol in the cytosol. Quinine 3-Monooxygenase (EC 1.14.13.67), no gene assigned. PMID 10706592, 11454857, 9931427.
- 7alpha,12alpha-dihydroxy-5beta-cholestan-3-one + H+ + NADPH → 5beta-cholestan-3alpha,7alpha,12alpha-triol + NADP+ in the cytosol. 3alpha,7alpha,12alpha-Trihydroxy-5beta-cholestane:NADP+ oxidoreductase (B-specific) (EC 1.1.1.50, 1.1.1.213), encoded by AKR1C2 or AKR1C1 or AKR1C3 or AKR1C4. PMID 1591235, 3459552.
- 5beta-cholestan-3alpha,7alpha,12alpha-triol + H+ + NADPH + O2 → 5beta-cholestane-3alpha,7alpha,12alpha,26-tetrol + H2O + NADP+ in the mitochondria. MAR01605 (EC 1.14.13.15), encoded by CYP27A1. PMID 1708392, 2019602, 9660774.
- 5beta-cholestane-3alpha,7alpha,12alpha,26-tetrol + NAD+ → 3alpha,7alpha,12alpha-trihydroxy-5beta-cholestan-26-al + H+ + NADH in the mitochondria. MAR01609 (EC 1.14.13.15), encoded by CYP27A1.
- 3alpha,7alpha,12alpha-trihydroxy-5beta-cholestan-26-al + NADH + O2 → 3alpha,7alpha,12alpha-trihydroxy-5beta-cholestanate + H2O + NAD+ in the mitochondria. MAR01613 (EC 1.14.13.15), encoded by CYP27A1.
- 3alpha,7alpha,12alpha-trihydroxy-5beta-cholestan-27-al + H2O + NADP+ ⇌ 3alpha,7alpha,12alpha-trihydroxy-5beta-cholestanate + 2 H+ + NADPH in the mitochondria. MAR03214, encoded by CYP27A1. PMID 9210654, 9660774.
- 3alpha,7alpha,12alpha-trihydroxy-5beta-cholestanate + 2 H+ + NADH → 3alpha,7alpha,12alpha-trihydroxy-5beta-cholestan-27-al + H2O + NAD+ in the mitochondria. Aldehyde Dehydrogenase (NAD+) (EC 1.2.1.3), encoded by ALDH2 or ALDH1B1 or ALDH7A1. PMID 1591235.
- 3alpha,7alpha,12alpha-trihydroxy-5beta-cholestan-27-al + H+ + NADH ⇌ 5beta-cholestane-3alpha,7alpha,12alpha,27-tetraol + NAD+ in the mitochondria. MAR01806 (EC 1.14.13.15), encoded by CYP27A1. PMID 9660774.
- 5beta-cholestan-3alpha,7alpha,12alpha-triol + H+ + NADPH + O2 ⇌ 5beta-cholestane-3alpha,7alpha,12alpha,27-tetraol + H2O + NADP+ in the mitochondria. MAR01802 (EC 1.14.13.-), encoded by CYP2E1 or CYP27A1. PMID 9660774, 9660774, 9210654.
- 5beta-cholestane-3alpha,7alpha,12alpha,27-tetraol + H+ + NADPH + O2 → 5beta-cholestane-3alpha,7alpha,12alpha,27,27-pentaol + H2O + NADP+ in the mitochondria. MAR01805 (EC 1.14.13.-), encoded by CYP2E1 or CYP27A1. PMID 9210654, 9660774.
- 3alpha,7alpha,12alpha-trihydroxy-5beta-cholestan-27-al + H2O ⇌ 5beta-cholestane-3alpha,7alpha,12alpha,27,27-pentaol in the mitochondria. MAR01807 (EC 1.14.13.15), encoded by CYP27A1. PMID 9210654, 9660774.
- 5beta-cholestane-3alpha,7alpha,12alpha,26-tetrol + NAD+ ⇌ 3alpha,7alpha,12alpha-trihydroxy-5beta-cholestan-27-al + H+ + NADH in the mitochondria. MAR03209 (EC 1.14.13.67), encoded by CYP27A1. PMID 9660774.
- 3alpha,7alpha,12alpha-trihydroxy-5beta-cholestan-26-al + NADPH + O2 → 3alpha,7alpha,12alpha-trihydroxy-5beta-cholestanate + H2O + NADP+ in the mitochondria. MAR01614 (EC 1.14.13.15), encoded by CYP27A1. PMID 1708392, 9660774.
- 5beta-cholestane-3alpha,7alpha,12alpha,26-tetrol + NADP+ → 3alpha,7alpha,12alpha-trihydroxy-5beta-cholestan-26-al + H+ + NADPH in the mitochondria. MAR01610 (EC 1.14.13.15), encoded by CYP27A1. PMID 1708392, 9660774.
- 5beta-cholestane-3alpha,7alpha,12alpha,26-tetrol + H+ + NADPH + O2 → 5beta-cholestane-3alpha,7alpha,12alpha,27,27-pentaol + H2O + NADP+ in the mitochondria. MAR03768, encoded by CYP27A1. PMID 9210654, 9660774.
- 3alpha,7alpha,12alpha-trihydroxy-5beta-cholestanate + ATP + CoA → 25(R)THCA-CoA + AMP + PPi in the endoplasmic reticulum. 3alpha,7alpha,12alpha-trihydroxy-5beta-cholestanoate:CoA ligase (AMP-forming) (EC 6.2.1.7), encoded by SLC27A5 or SLC27A2. PMID 10198260, 3183523, 8301225.
- 25(R)THCA-CoA → 25(S)THCA-CoA in the endoplasmic reticulum. Alpha-Methylacyl Coenzyme A Racemase (EC 5.1.99.4), encoded by AMACR.
- 3alpha,7alpha,12alpha-trihydroxy-5beta-cholestanate + ATP + CoA → 25(R)THCA-CoA + AMP + PPi in the peroxisome. 3alpha,7alpha,12alpha-trihydroxy-5beta-cholestanoate:CoA ligase (AMP-forming) (EC 6.2.1.7), encoded by SLC27A5 or SLC27A2.
- 25(R)THCA-CoA → 25(S)THCA-CoA in the peroxisome. 3alpha,7alpha,12alpha-trihydroxy-5beta-cholestan-26-oyl-CoA 25-epimerase (EC 5.1.99.4), encoded by AMACR. PMID 11864182, 11060344, 10709654, 11060344, 11060344.
- 25(S)THCA-CoA + FADH2 + O2 → 3alpha,7alpha,12alpha-trihydroxy-5beta-cholest-24-enoyl-CoA + FAD + 2 H2O in the peroxisome. MAR01638 (EC 1.3.3.6, 1.17.99.-), encoded by ACOX3 or ACOX1. PMID 11356170, 8943006.
- 3alpha,7alpha,12alpha-trihydroxy-5beta-cholest-24-enoyl-CoA + H2O → (24R,25R)3alpha,7alpha,12alpha,24-tetrahydroxy-5beta-cholestanoyl-CoA in the peroxisome. (24R,25R)-3alpha,7alpha,12alpha,24-tetrahydroxy-5beta-cholestanoyl-CoA hydro-lyase [(24E)-3alpha,7alpha,12alpha-trihydroxy-5beta-cholest-24-enoyl-CoA-forming] (EC 4.2.1.107), encoded by ACAA1 and EHHADH and HSD17B4. PMID 8902629, 10709654.
- (24R,25R)3alpha,7alpha,12alpha,24-tetrahydroxy-5beta-cholestanoyl-CoA + NAD+ → 3alpha,7alpha,12alpha-trihydroxy-5beta-24-oxocholestanoyl-CoA + H+ + NADH in the peroxisome. (24R,25R)-3alpha,7alpha,12alpha,24-tetrahydroxy-5beta-cholestanoyl-CoA:NAD+ oxidoreductase (EC 1.1.1.35, 1.1.1.211), encoded by ACAA1 and EHHADH and HSD17B4. PMID 11330072, 10709654.
- 3alpha,7alpha,12alpha-trihydroxy-5beta-24-oxocholestanoyl-CoA + CoA → choloyl-CoA + propanoyl-CoA in the peroxisome. 3alpha,7alpha,12alpha-trihydroxy-5beta-cholanoyl-CoA:propanoyl-CoA C-acyltransferase (EC 2.3.1.176, 2.3.1.16), encoded by ACAA1 or SCP2 or MYO5B. PMID 1121274, 11356164, 6378901.
- choloyl-CoA + H2O → cholate + CoA + H+ in the peroxisome. choloyl-CoA hydrolase (EC 3.1.2.27), encoded by ACOT8. PMID 11454857, 10944470, 10817395, 11673457.
- choloyl-CoA + taurine → CoA + taurocholate in the peroxisome. Choloyl-CoA:glycine N-choloyltransferase (EC 2.3.1.65), encoded by BAAT. PMID 10884298, 12239217, 12543708, 15026425, 3741411, 6884990.
- choloyl-CoA + glycine → CoA + glycocholate in the peroxisome. Bile Acid Coenzyme A: Amino Acid N-Acyltransferase (EC 2.3.1.65), encoded by BAAT.
- ATP [cytosol] + choloyl-CoA [cytosol] + H2O [cytosol] → ADP [cytosol] + choloyl-CoA [peroxisome] + H+ [cytosol] + Pi [cytosol]. MAR01659, encoded by IDH3G or PDZD4 or ABCD1 or SLC6A8 or PNCK or SRPK3 or BCAP31. PMID 18619829, 6469982.
- choloyl-CoA + H2O → cholate + CoA + H+ in the cytosol. choloyl-CoA hydrolase (EC 3.1.2.27), encoded by ACOT8. PMID 10884298.
- cholate + H2O + NADP+ → 3alpha,12alpha-dihydroxy-5beta-cholanate + H+ + NADPH + O2 in the cytosol. MAR01830 (EC 1.14.13.17), encoded by CYP7A1. PMID 12393855, 11344576.
- 3alpha,12alpha-dihydroxy-5beta-cholanate + ATP + CoA → AMP + deoxycholoyl-CoA + PPi in the cytosol. MAR01832 (EC 6.2.1.7), encoded by SLC27A5 or SLC27A2. PMID 6639941.
- CoA + H+ + taurodeoxycholate ⇌ deoxycholoyl-CoA + taurine in the cytosol. MAR01835 (EC 2.3.1.65), encoded by BAAT. PMID 11980911, 11980911, 10884298.
- deoxycholoyl-CoA + glycine → CoA + glycodeoxycholate in the cytosol. MAR10069, no gene assigned.
- 3alpha,12alpha-dihydroxy-5beta-cholanate + glycine + H+ ⇌ glycodeoxycholate + H2O in the cytosol. Glycodeoxycholate amidohydrolase (EC 3.5.1.24), no gene assigned.
- glycodeoxycholate + PAPS → H+ + PAP + Glycodeoxycholic acid 3-sulfate in the cytosol. Glycodeoxycholic acid sulfotransferase (EC 2.8.2.14), encoded by SULT2A1. PMID 16949895, 19131563, 25210150.
- PAPS + taurolithocholate ⇌ H+ + PAP + sulfotaurolithocholate in the cytosol. 3'-Phosphoadenylylsulfate:taurolithocholate sulfotransferase (EC 2.8.2.14), encoded by SULT2A1.
- choloyl-CoA + taurine → CoA + taurocholate in the cytosol. Choloyl-CoA:glycine N-choloyltransferase (EC 2.3.1.65), encoded by BAAT. PMID 10884298, 12239217, 12543708, 15026425, 3741411, 6884990.
- PAPS + taurocholate → H+ + PAP + Taurocholic acid 3-sulfate in the cytosol. Taurocholic acid sulfotransferase (EC 2.8.2.14), encoded by SULT2A1. PMID 16949895, 19131563, 25210150.
- chenodeoxycholoyl-CoA + taurine → CoA + taurochenodeoxycholate in the cytosol. 3alpha,7alpha-dihydroxy-5beta-cholanoyl-CoA:taurine N-choloyltransferase (EC 2.3.1.65), encoded by BAAT. PMID 12810727, 6884990.
- NADPH + O2 + taurochenodeoxycholate → H2O + NADP+ + Taurohyocholic acid; N-(3alpha,6alpha,7alpha-Trihydroxy-5beta-cholan-24-oyl)taurine in the cytosol. Taurochenodeoxycholic acid 6alpha-hydroxylase (EC 1.14.13.97), encoded by CYP3A4. PMID 10216279, 17263554.
- PAPS + taurochenodeoxycholate → H+ + PAP + Taurochenodeoxycholic acid 3-sulfate in the cytosol. Taurochenodeoxycholic acid sulfotransferase (EC 2.8.2.14), encoded by SULT2A1. PMID 16949895, 19131563, 25210150.
- ATP + lithocholate + taurine → AMP + H+ + PPi + taurolithocholate in the cytosol. MAR01841 (EC 6.2.1.-, 2.3.1.65), encoded by BAAT. PMID 11980911, 11980911.
- H+ + NADH + taurine → H2O + hypotaurine + NAD+ in the cytosol. hypotaurine:NAD+ oxidoreductase (EC 1.8.1.3), no gene assigned. PMID 13979247, 16680556, 7295801. Closed in the default model.
- 2 hypotaurine + O2 → 2 taurine in the cytosol. MAR08759, no gene assigned. Closed in the default model.
- taurine + Ursodeoxycholyl Coenzyme A → CoA + tauroursodeoxycholate in the cytosol. Formation of Tauroursodeoxycholate, encoded by BAAT. PMID 11344576, 6631218.
- ATP [cytosol] + H2O [cytosol] + tauroursodeoxycholate [cytosol] → ADP [cytosol] + H+ [cytosol] + Pi [cytosol] + tauroursodeoxycholate [extracellular]. Transport of Bile Acid, Tauroursodeoxycholate, Active Transport, encoded by ABCB11 or ABCC3 or ABCC11. PMID 19498215.
- PAPS + tauroursodeoxycholate → H+ + PAP + Tauroursodeoxycholic acid 3-sulfate in the cytosol. Tauroursodeoxycholic acid sulfotransferase (EC 2.8.2.14), encoded by SULT2A1. PMID 16949895, 19131563, 25210150.
- taurine + alpha-muricholoyl-CoA → CoA + H+ + tauro-alpha-muricholic acid in the cytosol. MAR10093, no gene assigned. PMID 12810727, 6884990.
- taurine + beta-muricholoyl-CoA → CoA + H+ + tauro-beta-muricholic acid in the cytosol. MAR10096, no gene assigned. PMID 12810727, 6884990.
- taurine + omega-muricholoyl-CoA → CoA + H+ + tauro-omega-muricholic acid in the cytosol. MAR10099, no gene assigned. PMID 12810727, 6884990.
- taurine + hyocholoyl-CoA → CoA + H+ + taurohyocholic acid in the cytosol. MAR10107, no gene assigned. PMID 12810727, 6884990.
- taurine + dehydrocholoyl-CoA → CoA + H+ + taurodehydrocholic acid in the cytosol. MAR10113, no gene assigned. PMID 12810727, 6884990.
- taurine + hyodeoxycholoyl-CoA → CoA + H+ + tauro-hyodeoxycholic acid in the cytosol. MAR10123, no gene assigned.
- taurine + ursodeoxycholoyl-CoA → CoA + tauroursodeoxycholate in the cytosol. MAR10130, no gene assigned.
- 3alpha,12alpha-dihydroxy-5beta-cholanate + H+ + NADPH + O2 → 2 H2O + NADP+ + 3-dehydro-Deoxycholate in the cytosol. 3-dehydro-deoxycholic acid formation (EC 1.14.13.97), encoded by CYP3A4. PMID 15708356, 17263554.
- 3alpha,12alpha-dihydroxy-5beta-cholanate + UDP-glucuronate → UDP + Deoxycholic acid-24glucuronide, CDA-24G in the cytosol. UDP-Glucuronosyltransferase (UGT) cytosolic (deoxycholic acid) (EC 2.4.1.17), encoded by UGT2B7 or UGT2A1. PMID 23756265, 21995321.
- 3alpha,12alpha-dihydroxy-5beta-cholanate + UDP-glucuronate → UDP + Deoxycholic acid-3glucuronide, CDA-3G in the cytosol. UDP-Glucuronosyltransferase (UGT) cytosolic (deoxycholic acid) (EC 2.4.1.17), encoded by UGT2B7 or UGT2A1. PMID 23756265, 21995321.
- 3alpha,12alpha-dihydroxy-5beta-cholanate + PAPS → H+ + PAP + Deoxycholic acid 3-sulfate in the cytosol. Deoxycholic acid sulfotransferase (EC 2.8.2.14), encoded by SULT2A1. PMID 16949895, 19131563, 25210150.
- cholate + H+ + NADPH + O2 → 2 H2O + NADP+ + 3-Dehydrocholic acid; 3oxo-7alpha,12alpha-Dihydroxy-5beta-cholan-24-oic acid in the cytosol. 3-dehydrocholic acid formation (EC 1.14.13.97), encoded by CYP3A4. PMID 15708356, 17263554.
- cholate + UDP-glucuronate → UDP + Cholic acid-24glucuronide, CA-24G in the cytosol. UDP-Glucuronosyltransferase (UGT) cytosolic (cholic acid) (EC 2.4.1.17), encoded by UGT2A1. PMID 10529008, 8244999, 21995321, 23756265.
- cholate + PAPS → H+ + PAP + Cholic acid 3-sulfate in the cytosol. Cholic acid sulfotransferase (EC 2.8.2.14), encoded by SULT2A1. PMID 16949895, 19131563, 25210150.
- choloyl-CoA + glycine → CoA + glycocholate in the cytosol. Choloyl-CoA:glycine N-choloyltransferase (EC 2.3.1.65), encoded by BAAT. PMID 10884298, 12239217, 12543708, 15026425, 3741411, 6884990.
- glycocholate + PAPS → H+ + PAP + Glycocholic acid 3-sulfate in the cytosol. Glycocholic acid sulfotransferase (EC 2.8.2.14), encoded by SULT2A1. PMID 16949895, 19131563, 25210150.
- 5beta-cholestane-3alpha,7alpha-diol + H+ + NADPH + O2 → 5beta-cholestane-3alpha,7alpha,26-triol + H2O + NADP+ in the mitochondria. MAR01682 (EC 1.14.13.15), encoded by CYP27A1. PMID 1708392, 2019602, 9660774.
- 5beta-cholestane-3alpha,7alpha,26-triol + NADP+ → 3alpha,7alpha-dihydroxy-5beta-cholestan-26-al + H+ + NADPH in the mitochondria. MAR01685 (EC 1.14.13.15), encoded by CYP27A1. PMID 1708392, 9660774.
- 3alpha,7alpha-dihydroxy-5beta-cholestan-26-al + NADPH + O2 → 3alpha,7alpha-dihydroxy-5beta-cholestanate + H2O + NADP+ in the mitochondria. MAR01693 (EC 1.14.13.15), encoded by CYP27A1. PMID 1708392, 9660774.
- 3alpha,7alpha-dihydroxy-5beta-cholestan-26-al + H2O + NADP+ ⇌ 3alpha,7alpha-dihydroxy-5beta-cholestanate + 2 H+ + NADPH in the mitochondria. MAR02891 (EC 1.14.13.67), encoded by CYP27A1. PMID 9660774.
- 5beta-cholestane-3alpha,7alpha,26-triol + NAD+ ⇌ 3alpha,7alpha-dihydroxy-5beta-cholestan-26-al + H+ + NADH in the mitochondria. MAR02885 (EC 1.5.3.11), encoded by CYP27A1. PMID 9660774.
- 5beta-cholestane-3alpha,7alpha,26-triol + H+ + NADPH + O2 → 3alpha,7alpha-dihydroxy-5beta-cholestan-26-al + 2 H2O + NADP+ in the mitochondria. 5-Beta-Cytochrome P450, Family 27, Subfamily A, Polypeptide 1 (EC 1.14.13.15), encoded by CYP27A1.
- 5beta-cholestane-3alpha,7alpha-diol + H+ + NADPH + O2 → 5beta-cholestane-3alpha,7alpha,27-triol + H2O + NADP+ in the mitochondria. MAR01687 (EC 1.14.15.15), encoded by CYP27A1. PMID 11454857.
- 5beta-cholestane-3alpha,7alpha,27-triol + NAD+ → 3alpha,7alpha-dihydroxy-5beta-cholestan-27-al + H+ + NADH in the mitochondria. MAR01689 (EC 1.14.15.15), encoded by CYP27A1. PMID 9660774.
- 3alpha,7alpha-dihydroxy-5beta-cholestan-27-al + H2O + NADP+ → 3alpha,7alpha-dihydroxy-5beta-cholestanate + 2 H+ + NADPH in the mitochondria. MAR01691 (EC 1.14.13.15), encoded by CYP27A1. PMID 9660774.
- 3alpha,7alpha-dihydroxy-5beta-cholestanate + ATP + CoA → 25(R)DHCA-CoA + AMP + PPi in the endoplasmic reticulum. 3alpha,7alpha-dihydroxy-5beta-cholestanate:CoA ligase (AMP-forming) (EC 6.2.1.28, 6.2.1.7), encoded by SLC27A5 or SLC27A2. PMID 10198260, 12543708, 3183523.
- 25(R)DHCA-CoA + 0.5 O2 → H2O + 3alpha,7alpha-dihydroxy-5beta-cholest-24-enoyl-CoA in the endoplasmic reticulum. Alpha-Methylacyl Coenzyme A Racemase (Reductase) (EC 5.1.99.4), encoded by AMACR.
- 3alpha,7alpha-dihydroxy-5beta-cholestanate + ATP + CoA → 25(R)DHCA-CoA + AMP + PPi in the peroxisome. 3alpha,7alpha-dihydroxy-5beta-cholestanate:CoA ligase (AMP-forming) (EC 6.2.1.28, 6.2.1.7), encoded by SLC27A5 or SLC27A2. PMID 10198260, 12543708, 3183523.
- 25(R)DHCA-CoA ⇌ 25(S)DHCA-CoA in the peroxisome. 3alpha,7alpha-dihydroxy-5beta-cholestanoyl-CoA 25-epimerase (EC 5.1.99.4), encoded by AMACR. PMID 7649182, 11060344, 10655068.
- 25(S)DHCA-CoA + FAD → 3alpha,7alpha-dihydroxy-5beta-cholest-24-enoyl-CoA + FADH2 in the peroxisome. MAR01704 (EC 1.17.99.3), encoded by ACOX2. PMID 8943006, 8387517.
- 3alpha,7alpha-dihydroxy-5beta-cholest-24-enoyl-CoA + H2O → (24R,25R)3alpha,7alpha,24-trihydroxy-5beta-cholestanoyl-CoA in the peroxisome. (24R,25R)-3alpha,7alpha,24-trihydroxy-5beta-cholestanoyl-CoA hydro-lyase [(24E)-3alpha,7alpha-Dihydroxy-5beta-cholest-24-enoyl-CoA-forming] (EC 4.2.1.107), encoded by EHHADH or HSD17B4. PMID 8902629, 19357427.
- (24R,25R)3alpha,7alpha,24-trihydroxy-5beta-cholestanoyl-CoA + NAD+ → 3alpha,7alpha-dihydroxy-24-oxo-5beta-cholestanoyl coa + H+ + NADH in the peroxisome. (24R,25R)-3alpha,7alpha,24-trihydroxy-5beta-cholestanoyl-CoA:NAD+ oxidoreductase (EC 4.2.1.107), encoded by ACAA1 and EHHADH and HSD17B4. PMID 8902629.
- 3alpha,7alpha-dihydroxy-24-oxo-5beta-cholestanoyl coa + CoA → chenodeoxycholoyl-CoA + propanoyl-CoA in the peroxisome. Propanoyl-CoA:acetyl-CoA C-acyltransferase (EC 2.3.1.176, 2.3.1.154), encoded by ACAA1 or SCP2 or MYO5B. PMID 1703300, 10706581.
- chenodeoxycholoyl-CoA + H2O → chenodiol + CoA + H+ in the peroxisome. chenodeoxycholoyl-CoA hydrolase (EC 3.1.2.2), encoded by ACOT7 or ACOT2 or BAAT or ACOT4 or ACOT1 or ACOT6. PMID 11673457, 11454857, 10944470, 10817395.
- chenodeoxycholoyl-CoA + taurine → CoA + taurochenodeoxycholate in the peroxisome. 3alpha,7alpha-dihydroxy-5beta-cholanoyl-CoA:taurine N-choloyltransferase (EC 2.3.1.65), encoded by BAAT. PMID 12810727, 6884990.
- chenodeoxycholoyl-CoA + glycine → CoA + glycochenodeoxycholate in the peroxisome. Bile Acid Coenzyme A: Amino Acid N-Acyltransferase (EC 2.3.1.65), encoded by BAAT.
- (24R,25R)3alpha,7alpha,24-trihydroxy-5beta-cholestanoyl-CoA + 2 H+ + 2 NADPH + O2 → 3alpha,7alpha-dihydroxy-5beta-cholest-24-enoyl-CoA + 3 H2O + 2 NADP+ in the peroxisome. Hydroxysteroid (17-Beta) Dehydrogenase 4, encoded by HSD17B4.
- 7 3alpha,7alpha-dihydroxy-5beta-cholest-24-enoyl-CoA + 3 CO2 + 8 CoA + 2 H2O → 8 propanoyl-CoA + 7 Chenodeoxyglycocholoyl Coenzyme A in the peroxisome. Peroxisomal Thiolase 2 (EC 2.7.7.4), encoded by SCP2. PMID 1703300.
- glycine + Chenodeoxyglycocholoyl Coenzyme A → CoA + glycochenodeoxycholate in the peroxisome. Bile Acid Coenzyme A: Amino Acid N-Acyltransferase (EC 2.3.1.65), encoded by BAAT.
- 25(R)DHCA-CoA + 0.5 O2 → 3alpha,7alpha-dihydroxy-5beta-cholest-24-enoyl-CoA + H2O in the peroxisome. Alpha-Methylacyl Coenzyme A Racemase (Reductase) (EC 5.1.99.4), encoded by AMACR.
- 25(R)DHCA-CoA + CoA + O2 → chenodeoxycholoyl-CoA + H2O + propanoyl-CoA in the peroxisome. Propionyl Coenzyme A C2-Trimethyltridecanoyltransferase (EC 2.3.1.154), encoded by SCP2. PMID 10706581.
- ATP + chenodiol + CoA → AMP + chenodeoxycholoyl-CoA + PPi in the endoplasmic reticulum. chenodeoxycholate:CoA ligase (AMP-forming) (EC 6.2.1.7), encoded by SLC27A5 or SLC27A2. PMID 10749848, 10884298, 15026425, 438652, 6173037.
- cholesterol + H+ + NADPH + O2 → 24-hydroxycholesterol + H2O + NADP+ in the cytosol. cholesterol,NADPH-hemoprotein reductase:oxygen oxidoreductase (24-hydroxylating) (EC 1.14.13.98), encoded by CYP46A1. PMID 14640697, 10377398.
- 24-hydroxycholesterol + H+ + NADPH + O2 → cholest-5-ene-3beta,7alpha,24(S)-triol + H2O + NADP+ in the cytosol. MAR01737 (EC 1.14.13.99), encoded by CYP39A1. PMID 10748047.
- cholest-5-ene-3beta,7alpha,24(S)-triol + NAD+ → 4-cholesten-7alpha,24(S)-diol-3-one + H+ + NADH in the cytosol. MAR01738 (EC 1.1.1.181), encoded by HSD3B7. PMID 12679481, 11067870.
- 4-cholesten-7alpha,24(S)-diol-3-one + H+ + NADPH + O2 → 4-cholesten-7alpha,12alpha,24(S)-triol-3-one + H2O + NADP+ in the cytosol. MAR01739 (EC 1.14.13.95), encoded by CYP8B1. PMID 10051404.
- 4-cholesten-7alpha,12alpha,24(S)-triol-3-one + H+ + NADPH → 5beta-cholestan-7alpha,12alpha,24(S)-triol-3-one + NADP+ in the cytosol. MAR01740 (EC 1.3.1.3), encoded by AKR1D1. PMID 7508385.
- 5beta-cholestan-7alpha,12alpha,24(S)-triol-3-one + H+ + NADPH → 5beta-cholestan-3alpha,7alpha,12alpha,24(S)-tetrol + NADP+ in the cytosol. MAR01742 (EC 1.1.1.50), encoded by AKR1C4. PMID 11158055.
- 4-cholesten-7alpha,24(S)-diol-3-one + H+ + NADPH → 5beta-cholestan-7alpha,24(S)-diol-3-one + NADP+ in the cytosol. MAR01741 (EC 1.3.1.3), encoded by AKR1D1. PMID 7508385.
- 5beta-cholestan-7alpha,24(S)-diol-3-one + H+ + NADPH → 5beta-cholestan-3alpha,7alpha,24(S)-triol + NADP+ in the cytosol. MAR01743 (EC 1.1.1.50), encoded by AKR1C4. PMID 11158055.
- 5beta-cholestan-3alpha,7alpha,12alpha,24(S)-tetrol + H+ + NADPH + O2 → 5beta-cholestan-3alpha,7alpha,12alpha,24(S),27-pentol + H2O + NADP+ in the mitochondria. MAR01746 (EC 1.14.13.15), encoded by CYP27A1. PMID 1708392, 2019602, 9660774.
- 5beta-cholestan-3alpha,7alpha,12alpha,24(S),27-pentol + H+ + NADPH + O2 → 3alpha,7alpha,12alpha,24(S)-tetrahydroxy-5beta-cholestan-27-al + 2 H2O + NADP+ in the mitochondria. MAR01748 (EC 1.14.13.15), encoded by CYP27A1. PMID 1708392, 9660774.
- 3alpha,7alpha,12alpha,24(S)-tetrahydroxy-5beta-cholestan-27-al + NADPH + O2 → H2O + NADP+ + tetraHCA in the mitochondria. MAR01750 (EC 1.14.13.15), encoded by CYP27A1. PMID 1708392, 9660774.
- 5beta-cholestan-3alpha,7alpha,24(S)-triol + H+ + NADPH + O2 → 5beta-cholestan-3alpha,7alpha,24(S),27-tetrol + H2O + NADP+ in the mitochondria. MAR01747 (EC 1.14.13.15), encoded by CYP27A1. PMID 1708392, 2019602, 9660774.
- 5beta-cholestan-3alpha,7alpha,24(S),27-tetrol + H+ + NADPH + O2 → 3alpha,7alpha,24(S)-trihydroxy-5beta-cholestan-27-al + 2 H2O + NADP+ in the mitochondria. MAR01749 (EC 1.14.13.15), encoded by CYP27A1. PMID 1708392, 9660774.
- 3alpha,7alpha,24(S)-trihydroxy-5beta-cholestan-27-al + NADPH + O2 → 3,7,24THCA + H2O + NADP+ in the mitochondria. MAR01751 (EC 1.14.13.15), encoded by CYP27A1. PMID 1708392, 9660774.
- ATP + CoA + tetraHCA → 25(R)TetraHCA-CoA + AMP + PPi in the cytosol. MAR01754 (EC 6.2.1.7), encoded by SLC27A5 or SLC27A2. PMID 10479480, 10749848, 11980911.